One subsystem of AGORA 1.03 Citrobacter koseri ATCC BAA-895, a genome-scale metabolic model of Citrobacter koseri ATCC BAA-895: 10 reactions and 19 genes.

- L-alanine <=> D-alanine in the cytosol. Alanine Racemase (EC 5.1.1.1), encoded by 6666666.58943.peg.1038 or 6666666.58943.peg.3337.
- 2 D-alanine + ATP => ADP + D-Alanyl-D-alanine + H+ + phosphate in the cytosol. D-alanine--D-alanine ligase (EC 6.3.2.4), encoded by 6666666.58943.peg.2836 or 6666666.58943.peg.2410.
- D-alanine + FAD + H2O => FADH2 + Ammonium + pyruvate in the cytosol. D-Amino acid dehydrogenase (EC 1.4.99.1), encoded by 6666666.58943.peg.1037.
- N(omega)-(L-Arginino)succinate <=> L-argininium(1+) + Fumarate in the cytosol. Argininosuccinate Lyase (EC 4.3.2.1), encoded by 6666666.58943.peg.1592 or 6666666.58943.peg.2611.
- L-aspartate(1-) + ATP + L-citrulline => AMP + N(omega)-(L-Arginino)succinate + H+ + Diphosphate in the cytosol. Argininosuccinate Synthase (EC 6.3.4.5), encoded by 6666666.58943.peg.3938.
- L-aspartate(1-) + ATP + L-glutamine + H2O => AMP + L-asparagine + L-glutamate(1-) + H+ + Diphosphate in the cytosol. Asparagine Synthase (Glutamine-Hydrolysing) (EC 6.3.5.4), encoded by 6666666.58943.peg.2138.
- L-asparagine + H2O => L-aspartate(1-) + Ammonium in the cytosol. L-Asparagine Amidohydrolase / Cyanoamino Acid Metabolism / Nitrogen Metabolism Ec:3.5.1.1 Ec:3.5.1.38, encoded by 6666666.58943.peg.1553 or 6666666.58943.peg.3727.
- L-aspartate(1-) + ATP + Ammonium => AMP + L-asparagine + H+ + Diphosphate in the cytosol. asparagine synthetase (EC 6.3.1.1, 6.3.5.4), encoded by 6666666.58943.peg.74.
- L-aspartate(1-) => Fumarate + Ammonium in the cytosol. L-aspartase (EC 4.3.1.1), encoded by 6666666.58943.peg.2631 or 290338.8.peg.2841 or 6666666.58943.peg.3193 or 6666666.58943.peg.3366.
- 2-Oxoglutarate + L-aspartate(1-) <=> L-glutamate(1-) + Oxaloacetate in the cytosol. Aspartate Transaminase (EC 2.6.1.1), encoded by 6666666.58943.peg.1839 or 6666666.58943.peg.2323 or 6666666.58943.peg.3468.

Subsystem: Alanine and aspartate metabolism